A KEGG organism pathway
Organism: Gordonia sp. JH63 (Prokaryotes > Bacteria > Actinomycetota > Gordonia)
Genes are placed on KEGG's reference pathway by orthology. The organism may not use every step.

[Reactions]
- Long-chain acyl-CoA + Primary alcohol => Wax ester. Long-chain acyl-CoA + Long-chain alcohol <=> CoA + Wax ester (R13459, EC 2.3.1.75). Catalysed by wax synthase / diacylglycerol O-acyltransferase: GR168_03020, GR168_17140, GR168_18185, GR168_18430, GR168_20415, GR168_21885.
- Long-chain acyl-CoA => Long-chain alcohol. Long-chain acyl-CoA + 2 NADPH + 2 H+ <=> Long-chain alcohol + 2 NADP+ + CoA (R10104, EC 1.2.1.84). Catalysed by alcohol-forming fatty acyl-CoA reductase: GR168_08080.

The pathway described above: Cutin, suberine and wax biosynthesis - Gordonia sp. JH63
KEGG pathway goj00073
Class: Metabolism > Lipid metabolism
